Path2Models BMID000000140263: One carbon pool by folate
Organism: Bacillus cereus NC7401
28 reactions and 26 genes.
The model assigns no subsystems; reactions are grouped by the KEGG pathway of their KEGG reaction, so a group may be only a fragment of its pathway. Arrows are two-way because the pipeline did not curate directions.

1. 5,10-Methylenetetrahydrofolate:dUMP C-methyltransferase, EC 2.1.1.45
   (6R)-5,10-methylenetetrahydrofolate + dUMP <-> dTMP + dihydrofolate(2-)  (intracellular)
   Genes: BCN_2163 or MetaCyc_GJ71_2271_MONOMER

2. 5,6,7,8-tetrahydrofolate:NAD+ oxidoreductase, EC 1.5.1.3
   H(+) + NADH(2-) + dihydrofolate(2-) <-> (6S)-5,6,7,8-tetrahydrofolate + NAD(+)  (intracellular)
   Genes: BCN_2164

3. dihydrofolate:NAD+ oxidoreductase, EC 1.5.1.3
   H(+) + NADH(2-) + folate <-> dihydrofolate(2-) + NAD(+)  (intracellular)
   Genes: BCN_2164

4. 5,6,7,8-tetrahydrofolate:NADP+ oxidoreductase, EC 1.5.1.3
   H(+) + dihydrofolate(2-) + NADPH <-> NADP(+) + (6S)-5,6,7,8-tetrahydrofolate  (intracellular)
   Genes: BCN_2164 or MetaCyc_GJ71_711_MONOMER or MetaCyc_GJ71_2272_MONOMER

5. dihydrofolate:NADP+ oxidoreductase, EC 1.5.1.3
   H(+) + NADPH + folate <-> dihydrofolate(2-) + NADP(+)  (intracellular)
   Genes: BCN_2164

6. 5,10-methylenetetrahydrofolate:NADP+ oxidoreductase, EC 1.5.1.5
   (6R)-5,10-methylenetetrahydrofolate + NADP(+) <-> (6R)-5,10-methenyltetrahydrofolate + NADPH  (intracellular)
   Genes: BCN_4094 or MetaCyc_GJ71_4201_MONOMER

7. R04326, EC 2.1.2.2
   H2O + N(1)-(5-phospho-D-ribosyl)glycinamide(1-) + (6R)-5,10-methenyltetrahydrofolate <-> 2 H(+) + N(2)-formyl-N(1)-(5-phospho-D-ribosyl)glycinamide(2-) + (6S)-5,6,7,8-tetrahydrofolate  (intracellular)
   Genes: BCN_0293

8. 10-Formyltetrahydrofolate:5'-phosphoribosylglycinamide formyltransferase, EC 2.1.2.2
   H(+) + N(2)-formyl-N(1)-(5-phospho-D-ribosyl)glycinamide(2-) + (6S)-5,6,7,8-tetrahydrofolate <-> 10-formyltetrahydrofolate(2-) + N(1)-(5-phospho-D-ribosyl)glycinamide(1-)  (intracellular)
   Genes: BCN_0293 or BCN_0294 or BCN_2016 or MetaCyc_GJ71_359_MONOMER

9. 10-Formyltetrahydrofolate:5'-phosphoribosyl-5-amino-4-imidazolecarboxamide formyltransferase, EC 2.1.2.3
   10-formyltetrahydrofolate(2-) + 5-amino-1-(5-phospho-D-ribosyl)imidazole-4-carboxamide(2-) <-> 5-formamido-1-(5-phospho-D-ribosyl)imidazole-4-carboxamide(2-) + (6S)-5,6,7,8-tetrahydrofolate  (intracellular)
   Genes: BCN_0294 or BCN_0293 or BCN_2016 or MetaCyc_GJ71_360_MONOMER

10. 5,10-Methylenetetrahydrofolate:glycine hydroxymethyltransferase, EC 2.1.2.1
   (6R)-5,10-methylenetetrahydrofolate + H2O + glycine <-> L-serine + (6S)-5,6,7,8-tetrahydrofolate  (intracellular)
   Genes: BCN_5246 or BCN_4140 or MetaCyc_GJ71_5381_MONOMER

11. S-aminomethyldihydrolipoylprotein:(6S)-tetrahydrofolate aminomethyltransferase (ammonia-forming), EC 2.1.2.10
   NH4(+) + dihydrolipoylprotein + (6R)-5,10-methylenetetrahydrofolate <-> (6S)-5,6,7,8-tetrahydrofolate + S(8)-aminomethyldihydrolipoylprotein  (intracellular)
   Genes: BCN_4140 or BCN_5246

12. 5-Methyltetrahydrofolate:L-homocysteine S-methyltransferase, EC 2.1.1.13, 2.1.1.14
   L-methionine zwitterion + (6S)-5,6,7,8-tetrahydrofolate <-> homocysteine zwitterion + 5-methyltetrahydrofolate(2-)  (intracellular)
   Genes: BCN_4166 or BCN_3907 or BCN_4167 or MetaCyc_GJ71_4273_MONOMER

13. Trimethylsulfonium:tetrahydrofolate N-methyltransferase, EC 2.1.1.19
   H(+) + 5-methyltetrahydrofolate(2-) + dimethyl sulfide <-> trimethylsulfonium + (6S)-5,6,7,8-tetrahydrofolate  (intracellular)

14. 10-Formyltetrahydrofolate:L-methionyl-tRNA N-formyltransferase, EC 2.1.2.9
   (6S)-5,6,7,8-tetrahydrofolate + N-formylmethionyl-tRNA(fMet) <-> 10-formyltetrahydrofolate(2-) + Met-tRNA(Met)  (intracellular)
   Genes: BCN_3695 or BCN_5019

15. 5,10-Methenyltetrahydrofolate 5-hydrolase (decyclizing), EC 3.5.4.9, 6.3.4.3
   H2O + (6R)-5,10-methenyltetrahydrofolate <-> H(+) + 10-formyltetrahydrofolate(2-)  (intracellular)
   Genes: BCN_4094 or MetaCyc_GJ71_4201_MONOMER

16. Formate:tetrahydrofolate ligase (ADP-forming), EC 3.5.4.9, 6.3.4.3
   ATP + formate + (6S)-5,6,7,8-tetrahydrofolate <-> 10-formyltetrahydrofolate(2-) + ADP + phosphate  (intracellular)
   Genes: BCN_2016 or BCN_0293 or BCN_0294 or MetaCyc_GJ71_2124_MONOMER

17. 10-Formyltetrahydrofolate amidohydrolase, EC 3.5.1.10
   H2O + 10-formyltetrahydrofolate(2-) <-> H(+) + formate + (6S)-5,6,7,8-tetrahydrofolate  (intracellular)

18. 5,6,7,8-tetrahydrofolate:NAD+ oxidoreductase, EC 1.5.1.3
   2 H(+) + 2 NADH(2-) + folate <-> (6S)-5,6,7,8-tetrahydrofolate + 2 NAD(+)  (intracellular)
   Genes: BCN_2164

19. 5,10-methylenetetrahydrofolate:NAD+ oxidoreductase, EC 1.5.1.15, 1.5.1.5
   (6R)-5,10-methylenetetrahydrofolate + NAD(+) <-> NADH(2-) + (6R)-5,10-methenyltetrahydrofolate  (intracellular)
   Genes: BCN_4094 or MetaCyc_GJ71_4201_MONOMER

20. 5-Formyltetrahydrofolate cyclo-ligase (ADP-forming), EC 6.3.3.2
   H(+) + ATP + 5-Formyltetrahydrofolate <-> H(+) + (6R)-5,10-methenyltetrahydrofolate + ADP + phosphate  (intracellular)
   Genes: BCN_4178

21. S-Aminomethyldihydrolipoylprotein:(6S)-tetrahydrofolate aminomethyltransferase (ammonia-forming), EC 2.1.2.10
   H2O + (6R)-5,10-methenyltetrahydrofolate <-> H(+) + 5-Formyltetrahydrofolate  (intracellular)
   Genes: BCN_4140

22. 5-Formiminotetrahydrofolate ammonia-lyase (cyclizing), EC 4.3.1.4
   2 H(+) + 5-formimidoyltetrahydrofolate(2-) <-> NH4(+) + (6R)-5,10-methenyltetrahydrofolate  (intracellular)

23. 5-methyltetrahydrofolate:NAD+ oxidoreductase, EC 1.5.1.20
   H(+) + NADH(2-) + (6R)-5,10-methylenetetrahydrofolate <-> 5-methyltetrahydrofolate(2-) + NAD(+)  (intracellular)
   Genes: MetaCyc_GJ71_4274_MONOMER

24. 5-methyltetrahydrofolate:ferredoxin oxidoreductase, EC 1.5.7.1
   2 H(+) + 2 reduced ferredoxin + (6R)-5,10-methylenetetrahydrofolate <-> 2 oxidized ferredoxin + 5-methyltetrahydrofolate(2-)  (intracellular)
   Genes: MetaCyc_GJ71_4274_MONOMER

25. 5,6,7,8-tetrahydrofolate:NADP+ oxidoreductase, EC 1.5.1.3
   2 H(+) + 2 NADPH + folate <-> 2 NADP(+) + (6S)-5,6,7,8-tetrahydrofolate  (intracellular)
   Genes: BCN_2164

26. 5-Formiminotetrahydrofolate:L-glutamate N-formiminotransferase, EC 2.1.2.5, 4.3.1.4
   L-glutamate + 5-formimidoyltetrahydrofolate(2-) <-> N-formimidoyl-L-glutamate(1-) + (6S)-5,6,7,8-tetrahydrofolate  (intracellular)
   Genes: BCN_3466

27. 5,10-Methylenetetrahydrofolate:D-alanine 2-hydroxymethyltransferase, EC 2.1.2.7
   D-alanine zwitterion + (6R)-5,10-methylenetetrahydrofolate + H2O <-> 2-methylserine zwitterion + (6S)-5,6,7,8-tetrahydrofolate  (intracellular)
   Genes: BCN_4140 or BCN_5246

28. 5-Formiminotetrahydrofolate:glycine N-formiminotransferase, EC 2.1.2.4
   glycine + 5-formimidoyltetrahydrofolate(2-) <-> N-formimidoylglycine zwitterion + (6S)-5,6,7,8-tetrahydrofolate  (intracellular)
   Genes: MetaCyc_GJ71_4950_MONOMER

Genes: BCN_0293, BCN_0294, BCN_2016, MetaCyc_GJ71_359_MONOMER, MetaCyc_GJ71_360_MONOMER, BCN_2163, MetaCyc_GJ71_2271_MONOMER, BCN_5246, BCN_4140, MetaCyc_GJ71_5381_MONOMER, BCN_4166, BCN_3907, BCN_4167, MetaCyc_GJ71_4273_MONOMER, BCN_2164, MetaCyc_GJ71_711_MONOMER, MetaCyc_GJ71_2272_MONOMER, BCN_4094, MetaCyc_GJ71_4201_MONOMER, BCN_4178, BCN_3695, BCN_5019, MetaCyc_GJ71_2124_MONOMER, BCN_3466, MetaCyc_GJ71_4274_MONOMER, MetaCyc_GJ71_4950_MONOMER